Pathway: Vancomycin resistance - Prosthecochloris sp. HL-130-GSB
KEGG pathway prs01502
Organism: Prosthecochloris sp. HL-130-GSB (Prokaryotes > Bacteria > Chlorobiota > Prosthecochloris)
Genes are placed on KEGG's reference pathway by orthology. The organism may not use every step.
Class: Human Diseases > Drug resistance: antimicrobial

Vancomycin (VCM) is a glycopeptide antibiotic agent that inhibits the synthesis of peptidolgycan in the production of bacterial cell walls. It is active in most Gram-positive bacteria and acts by binding to the D-Ala-D-Ala C-terminus of pentapeptide, thus blocking the addition of subunits to the peptidoglycan backbone. The resistance to VCM was first described among enterococci in the late 1980s in Europe. Subsequently, vancomycin-resistant enteococci (VRE) have been observed in many countries. The genes encoding resistance are carried on plasmids that can tranfer themselves from cell to cell and on tranponsons that can jump from plamids to the chromosome. Up to now, at least six resistance operon types are characterized, namely VanA, VanB, VanC, VanD, VanE and VanG. The VanA and VanB operons are detected on plasmids or in the chromosome, whereas the rest are found in the chromosome. In addition, Streptomyces, which is non-pathogenic, non-glycopeptide-producing actinomycete, also shows high-level resistance to VCM. In Streptomyces, novel genes (vanK and vanJ) are characterized with no counterparts found in the resistance clusters of pathogenic bacteria. The expression of vancomycin resistance pathway is induced by the VanS-VanR two component system, and D-Ala-D-Lac or D-Ala-D-Ser dipsipeptides are formed in place of D-Ala-D-Ala dipeptide. Thus, VCM cannot bind to pentadepsipeptide[D-Lac] or pentadepsipeptide[D-Ser]. The D-Ala-D-Lac variation shows high levels of resistance to VCM, especially in VanA type, wheras the D-Ala-D-Ser variation shows low levels of resistance. The modified pepidoglycan can interact with cross-linking enzymes (PBPs), thus cell wall is successfully formed.

[Genes]
B9H02_04295: D-alanine--D-alanine ligase [K01921; EC 6.3.2.4]
B9H02_09750: alanine racemase [K01775; EC 5.1.1.1]
B9H02_11110: undecaprenyldiphospho-muramoylpentapeptide beta-N-acetylglucosaminyltransferase [K02563; EC 2.4.1.227]
